Pathway: Fatty acid degradation - Mesorhizobium sp. WSM4906
KEGG pathway mewm00071
Organism: Mesorhizobium sp. WSM4906 (Prokaryotes > Bacteria > Alphaproteobacteria > Mesorhizobium)
Derived from the reference map by orthology, which does not show that the pathway is active here.
Only part of this genome's gene assignments is listed here.
Class: Metabolism > Lipid metabolism

Reactions
  3-Oxohexanoyl-CoA <=> Butanoyl-CoA + Acetyl-CoA. Acetyl-CoA + Butanoyl-CoA <=> CoA + 3-Oxohexanoyl-CoA (R01177, EC 2.3.1.9). Catalysed by acetyl-CoA C-acetyltransferase: QAZ22_32010.
  Acetoacetyl-CoA <=> Acetyl-CoA. 2 Acetyl-CoA <=> CoA + Acetoacetyl-CoA (R00238, EC 2.3.1.9). Catalysed by acetyl-CoA C-acetyltransferase: QAZ22_32010.
  Hexadecanoic acid <=> Palmitoyl-CoA. ATP + Hexadecanoic acid + CoA <=> AMP + Palmitoyl-CoA + Diphosphate (R01280, EC 6.2.1.3). Catalysed by long-chain-fatty-acid---CoA ligase: QAZ22_00630.
  Acyl-carrier protein + Long-chain fatty acid <=> Long-chain acyl-[acyl-carrier protein]. ATP + Long-chain fatty acid + Acyl-carrier protein <=> AMP + Diphosphate + Long-chain acyl-[acyl-carrier protein] (R01406, EC 6.2.1.20). Catalysed by acyl-[acyl-carrier-protein]-phospholipid O-acyltransferase / long-chain-fatty-acid--[acyl-carrier-protein] ligase: QAZ22_26505.
  Primary alcohol <=> Aldehyde. Primary alcohol + NAD+ <=> Aldehyde + NADH + H+ (R00623, EC 1.1.1.1). Catalysed by alcohol dehydrogenase, propanol-preferring: QAZ22_11115.
  Aldehyde <=> Fatty acid. Aldehyde + NAD+ + H2O <=> Fatty acid + NADH + H+ (R00631, EC 1.2.1.3). Catalysed by aldehyde dehydrogenase (NAD+): QAZ22_22800.

Modules complete in this genome
  beta-Oxidation, acyl-CoA synthesis (M00086)
